Urea cycle in Escherichia coli KTE61
Subsystem of AGORA2 Escherichia coli KTE61, a genome-scale metabolic model of Escherichia coli KTE61, version 2.01. It holds 8 reactions and 19 genes.

1. N-acetylglutamate synthase (ACGS), EC 2.3.1.1
   Acetyl-CoA + L-glutamate -> N-acetyl-L-glutamate(2-) + Coenzyme A + proton  (cytosol)
   Genes: 1182668.3.3095_1.peg

2. Acetylornithine deacetylase, reversible (ACODAr), EC 3.5.1.14, 3.5.1.16
   N(2)-acetyl-L-ornithine + Water <-> Acetate + Ornithine  (cytosol)
   Genes: 1182668.3.1514.peg or 1182668.3.1966_10.peg or 1182668.3.2922.peg or 1182668.3.3762.peg

3. Glycine Amidinotransferase, Cytosolic (GLYAMDTRc), EC 2.1.4.1
   L-arginine + Glycine <-> guanidinoacetic acid + Ornithine  (cytosol)
   Genes: A1SU_RS18205 or A1SU_RS02055 or A1SU_RS22190 or WP_000130189.1 or A1SU_RS09805

4. ornithine carbamoyltransferase (OCBT), EC 2.1.3.3
   Carbamoyl phosphate + Ornithine <-> L-citrulline + proton + hydrogenphosphate  (cytosol)
   Genes: 1182668.3.4786_21.peg

5. Ornithine Decarboxylase (ORNDC), EC 4.1.1.17
   proton + Ornithine -> Carbon dioxide + Putrescine  (cytosol)
   Genes: (WP_000040192.1 or A1SU_RS18975 or WP_001326492.1 or A1SU_RS07105) or (A1SU_RS07925 or WP_001120711.1)

6. Spermidine Synthase (SPMS), EC 2.5.1.16
   S-Adenosylmethioninamine + Putrescine -> 5-Methylthioadenosine + proton + Spermidine  (cytosol)
   Genes: A1SU_RS21660

7. N-acetyl-g-glutamyl-phosphate reductase (AGPR), EC 1.2.1.38
   2-acetamido-5-oxopentanoate + Nicotinamide adenine dinucleotide phosphate + hydrogenphosphate <-> N-acetyl-L-gamma-glutamyl phosphate(3-) + proton + Nicotinamide adenine dinucleotide phosphate - reduced  (cytosol)
   Genes: 1182668.3.4381.peg

8. L-Glutamate 5-Semialdehyde Dehydratase (Spontaneous) (G5SADs)
   L-Glutamate 5-semialdehyde -> 1-Pyrroline-5-carboxylate + Water + proton  (cytosol)